Path2Models BMID000000140913: Phenylpropanoid biosynthesis
Organism: Francisella tularensis subsp. tularensis TIGB03
3 reactions and 1 gene.
The model assigns no subsystems; reactions are grouped by the KEGG pathway of their KEGG reaction, so a group may be only a fragment of its pathway. Arrows are two-way because the pipeline did not curate directions.

reaction | equation | compartment | EC | gene rule | PMID
MNXR15520_i: Donor:hydrogen-peroxide oxidoreductase | 4-hydroxycinnamyl alcohol <=> p-hydroxyphenyl lignin | intracellular | 1.11.1.21, 1.11.1.7 | FTU_0763 | -
MNXR15083_i: Donor:hydrogen-peroxide oxidoreductase | coniferol <=> guaiacyl lignin | intracellular | 1.11.1.21, 1.11.1.7 | FTU_0763 | -
MNXR35951_i: Donor:hydrogen-peroxide oxidoreductase | sinapyl alcohol <=> syringal lignin | intracellular | 1.11.1.21, 1.11.1.7 | FTU_0763 | -